Nitrogen metabolism in an organism or community that the file does not name
Subsystem of bsubtilis-GEM (hollowjellyfish0405/GEM-Analysis-gapseq-AlphaGEM-Zebrafish), a genome-scale metabolic model of an organism or community that the file does not name. It holds 7 reactions and 5 genes.
The model file names no subsystems; reactions are grouped by the subsystem or pathway that their identifiers have in BiGG, VMH, KEGG or MetaCyc, so a group may be only a fragment of its pathway.

1. allantoinase (ALLTN), EC 3.5.2.5
   H2O + Allantoin → Allantoate + H+  (cytoplasm)
   Genes: O32137

2. Allantoate amidinohydrolase (ALLTAMH2)
   H2O + Allantoate + 2 H+ → CO2 + Ammonium + S-ureidoglycine  (cytoplasm)
   Genes: O32149

3. ureidoglycine aminohydrolase (UGCIAMH)
   H2O + S-ureidoglycine → Ammonium + (-)-Ureidoglycolate  (cytoplasm)
   Genes: P39639

4. Carbamate kinase (CBMKr), EC 2.7.2.2
   CO2 + Ammonium + ATP ⇌ 2 H+ + ADP + Carbamoyl phosphate  (cytoplasm)
   Genes: O31749

5. nitric oxide dioxygenase (NODOy), EC 1.14.12.17
   2 O2 + 2 Nitric oxide + NADPH → 2 Nitrate + H+ + NADP+  (cytoplasm)
   Genes: P49852

6. nitric oxide dioxygenase (NODOx), EC 1.14.12.17
   2 O2 + 2 Nitric oxide + NADH → 2 Nitrate + H+ + NAD+  (cytoplasm)
   Genes: P49852

7. oxamate transcarbamoylase (OXAMTC), EC 2.1.3.5
   Phosphate + Oxalureate → Carbamoyl phosphate + Oxamate  (cytoplasm)